# Taurine and hypotaurine metabolism - Azoarcus olearius DQS-4
KEGG pathway aoa00430
Organism: Azoarcus olearius DQS-4 (Prokaryotes > Bacteria > Betaproteobacteria > Azoarcus)
The steps and any description are KEGG's general ones. This genome's genes are matched to them by orthology.
Class: Metabolism > Metabolism of other amino acids

## Phosphate acetyltransferase-acetate kinase pathway, acetyl-CoA => acetate (module M00579, complete in this genome)
Step 1: Acetyl-CoA <=> Acetyl phosphate. Acetyl-CoA + Orthophosphate <=> CoA + Acetyl phosphate (R00230, EC 2.3.1.8). Catalysed by phosphate acetyltransferase: dqs_3783.
Step 2: Acetyl phosphate <=> Acetate. ATP + Acetate <=> ADP + Acetyl phosphate (R00315, EC 2.7.2.1). Catalysed by acetate kinase: dqs_3784.

## Further reactions
* Taurine => 5-L-Glutamyl-taurine. (5-L-Glutamyl)-peptide + Taurine <=> Peptide + 5-L-Glutamyl-taurine (R01687, EC 2.3.2.2). Catalysed by gamma-glutamyltranspeptidase / glutathione hydrolase: dqs_1598.

## Modules complete in this genome
* Phosphate acetyltransferase-acetate kinase pathway, acetyl-CoA => acetate (M00579)
